Citric Acid Cycle in Escherichia coli str. K-12 substr. MG1655
Subsystem of fumarateaerobicNH4 (SBRG/MetPath), a genome-scale metabolic model of Escherichia coli str. K-12 substr. MG1655. It holds 14 reactions and 22 genes.

reaction | equation | compartment | EC | gene rule | PMID
Fumarate reductase | 2-Demethylmenaquinol 8 + Fumarate -> 2-Demethylmenaquinone 8 + Succinate | cytosol | 1.3.99.1 | frdD [b4151] and frdC [b4152] and frdB [b4153] and frdA [b4154] | -
Succinyl-CoA synthetase (ADP-forming) | ATP + CoA + Succinate <-> ADP + Phosphate + Succinyl-CoA | cytosol | 6.2.1.5 | sucC [b0728] and sucD [b0729] | -
Fumarase | Fumarate + H2O <-> L-Malate | cytosol | 4.2.1.2 | fumA [b1612] or fumB [b4122] or fumC [b1611] | -
Malate dehydrogenase | L-Malate + NAD+ <-> H+ + NADH + Oxaloacetate | cytosol | 1.1.1.299, 1.1.1.37 | mdh [b3236] | -
Citrate synthase | Acetyl-CoA + H2O + Oxaloacetate -> Citrate + CoA + H+ | cytosol | 2.3.3.1, 2.3.3.16, 2.3.3.3 | gltA [b0720] | -
Aconitase (half-reaction A, Citrate hydro-lyase) | Citrate <-> Cis-Aconitate + H2O | cytosol | 4.2.1.3 | acnB [b0118] or acnA [b1276] | -
Aconitase (half-reaction B, Isocitrate hydro-lyase) | Cis-Aconitate + H2O <-> Isocitrate | cytosol | 4.2.1.3 | acnB [b0118] or acnA [b1276] | -
Isocitrate dehydrogenase (NADP) | Isocitrate + NADP+ <-> 2-Oxoglutarate + CO2 + NADPH | cytosol | 1.1.1.42 | icd [b1136] | -
2-Oxogluterate dehydrogenase | 2-Oxoglutarate + CoA + NAD+ -> CO2 + NADH + Succinyl-CoA | cytosol | 1.2.1.52, 1.2.4.2, 1.8.1.4 | lpd [b0116] and sucA [b0726] and sucB [b0727] | -
Citrate lyase | Citrate -> Acetate + Oxaloacetate | cytosol | 4.1.3.6 | (citF [b0615] and citE [b0616] and citD [b0617]) and citX [b0614] | -
Malate oxidase | L-Malate + O2 <-> Hydrogen peroxide + Oxaloacetate | cytosol | 1.1.5.4 | - | -
Malate dehydrogenase (ubiquinone 8 as acceptor) | L-Malate + Ubiquinone-8 -> Oxaloacetate + Ubiquinol-8 | cytosol | - | mqo [b2210] | -
Malate dehydrogenase (menaquinone 8 as acceptor) | L-Malate + Menaquinone 8 -> Menaquinol 8 + Oxaloacetate | cytosol | - | mqo [b2210] | -
Fumarate reductase | Fumarate + Menaquinol 8 -> Menaquinone 8 + Succinate | cytosol | - | frdD [b4151] and frdC [b4152] and frdB [b4153] and frdA [b4154] | -